# Cardiolipin Biosynthesis CL(20:5(5Z,8Z,11Z,14Z,17Z)/22:5(7Z,10Z,13Z,16Z,19Z)/18:4(6Z,9Z,12Z,15Z)/18:2(9Z,12Z)) (SMP0341896)

Organism: Mus musculus
Category: Metabolite Pathway / Metabolic

## Summary
Cardiolipin (CL) is an important component of the inner mitochondrial membrane where it constitutes about 20% of the total lipid composition. It is essential for the optimal function of numerous enzymes that are involved in mitochondrial energy metabolism (Wikipedia). Cardiolipin biosynthesis occurs mainly in the mitochondria, but there also exists an alternative synthesis route for CDP-diacylglycerol that takes place in the endoplasmic reticulum. This second route may supplement this pathway. All membrane-localized enzymes are coloured dark green in the image. First, dihydroxyacetone phosphate (or glycerone phosphate) from glycolysis is used by the cytosolic enzyme glycerol-3-phosphate dehydrogenase [NAD(+)] to synthesize sn-glycerol 3-phosphate. Second, the mitochondrial outer membrane enzyme glycerol-3-phosphate acyltransferase esterifies an acyl-group to the sn-1 position of sn-glycerol 3-phosphate to form 1-acyl-sn-glycerol 3-phosphate (lysophosphatidic acid or LPA). Third, the enzyme 1-acyl-sn-glycerol-3-phosphate acyltransferase converts LPA into phosphatidic acid (PA or 1,2-diacyl-sn-glycerol 3-phosphate) by esterifying an acyl-group to the sn-2 position of the glycerol backbone. PA is then transferred to the inner mitochondrial membrane to continue cardiolipin synthesis. Fourth, magnesium-dependent phosphatidate cytidylyltransferase catalyzes the conversion of PA into CDP-diacylglycerol. Fifth, CDP-diacylglycerol--glycerol-3-phosphate 3-phosphatidyltransferase synthesizes phosphatidylglycerophosphate (PGP). Sixth, phosphatidylglycerophosphatase and protein-tyrosine phosphatase dephosphorylates PGP to form phosphatidylglycerol (PG). Last, cardiolipin synthase catalyzes the synthesis of cardiolipin by transferring a phosphatidyl group from a second CDP-diacylglycerol to PG. It requires a divalent metal cation cofactor.

## References
PMID 3027100, PMID 3755721, PMID 3015943, PMID 1721057, PMID 16682971, PMID 16141072